# Shigellosis - Escherichia coli DH1
KEGG pathway edj05131
Organism: Escherichia coli DH1 (Prokaryotes > Bacteria > Enterobacteria > Escherichia)
The steps and any description are KEGG's general ones. This genome's genes are matched to them by orthology.
Class: Human Diseases > Infectious disease: bacterial

Genes:
* fliC (ECDH1ME8569_1863): flagellin [K02406]
* fimA (ECDH1ME8569_4172): type 1 fimbriae major subunit FimA [K07345]
